BOFsensitivity_HTf1 (jdtibochab/sensitivityAnalysis): Glycerolipid metabolism (part 3 of 6)
Organism: an organism or community that the file does not name
359 reactions and 36 genes.

- 1,2-Diacyl-sn-glycerol (1-(11Z)-octadecenoyl,2-hexadecanoyl, 18:1(11Z)/16:0) + ATP -> ADP + H+ + 1-(11Z)-octadecenoyl,2-hexadecanoyl-sn-glycerol 3-phosphate in the chloroplast. diacylglycerol kinase (18:1(11Z)/16:0) (EC 2.7.1.107), encoded by (maker_Scaffold_1614-snap-gene-0.26) or (maker_Scaffold_1527-augustus-gene-0.24). KEGG R02240. No references. Homology model indicates that this reaction takes place in the cytoplasm and chloroplast. Gene match with C. variabilis. Reaction from C. reinhardtii.
- 1,2-Diacyl-sn-glycerol (1-(11Z)-octadecenoyl,2-hexadecanoyl, 18:1(11Z)/16:0) + UDP-6-sulfoquinovose -> H+ + Sulfoquinovosyldiacylglycerol (1-(11Z)-octadecenoyl,2-hexadecanoyl, 18:1(11Z)/16:0) + UDP in the chloroplast. sulfolipid synthase (18:1(11Z)/16:0) (EC 2.4.1.-), encoded by maker_Scaffold_474-snap-gene-0.114. KEGG R06867. Nichols presents the lipid profile of Chlorella vulgaris, and this reaction must be present to achieve the lipid profile. Homology model and subcellular prediction methods indicate that this reaction takes place in the chloroplast. Gene match with C. variabilis Reaction from C. reinhardtii.
- 1-octadec-11-enoyl-sn-glycerol 3-phosphate + cis-octadec-9-enoyl-[acyl-carrier protein] ((9Z)-n-C18:1) -> acyl carrier protein + 1-(11Z)-octadecenoyl,2-(9Z)-octadecenoyl-sn-glycerol 3-phosphate in the chloroplast. 1-octadec-11-enoyl-sn-glycerol 3-phosphate O-acyltransferase ((9Z)-C18:1) (ACP substrate) (EC 2.3.1.51), encoded by maker_Scaffold_1801-augustus-gene-0.22 and maker_Scaffold_3256-snap-gene-0.9. KEGG R02241. No references. Subcellular prediction methods and homology model indicate that this reaction takes place in the cytoplasm and chloroplast. Gene match with C. variabilis. Reaction from C. reinhardtii.
- H2O + 1-(11Z)-octadecenoyl,2-(9Z)-octadecenoyl-sn-glycerol 3-phosphate -> 1,2-Diacyl-sn-glycerol (1-(11Z)-octadecenoyl,2-(9Z)-octadecenoyl, 18:1(11Z)/18:1(9Z)) + Phosphate in the chloroplast. phosphatidate phosphatase (18:1(11Z)/18:1(9Z)), chloroplast (EC 3.1.3.4), encoded by (maker_Scaffold_1521-augustus-gene-0.24) or (maker_Scaffold_1571-augustus-gene-0.57). KEGG R02239. No references. Homology model indicates that this reaction takes place in the cytoplasm and chloroplast. Gene match with C. variabilis. Reaction from C. reinhardtii.
- 1,2-Diacyl-sn-glycerol (1-(11Z)-octadecenoyl,2-(9Z)-octadecenoyl, 18:1(11Z)/18:1(9Z)) + ATP -> ADP + H+ + 1-(11Z)-octadecenoyl,2-(9Z)-octadecenoyl-sn-glycerol 3-phosphate in the chloroplast. diacylglycerol kinase (18:1(11Z)/18:1(9Z)), chloroplast (EC 2.7.1.107), encoded by (maker_Scaffold_1614-snap-gene-0.26) or (maker_Scaffold_1527-augustus-gene-0.24). KEGG R02240. No references. Homology model indicates that this reaction takes place in the cytoplasm and chloroplast. Gene match with C. variabilis. Reaction from C. reinhardtii.
- (R)-Glycerate + 2 H+ + NADH <-> D-Glyceraldehyde + H2O + NAD+ in the cytoplasm. glyceraldehyde oxidoreductase (NAD) (EC 1.2.1.3), encoded by (genemark_Scaffold_1312-abinit-gene-0.9) or (maker_Scaffold_609-augustus-gene-0.65). KEGG R01752. No references. Homology model and subcellular prediction methods indicate that this reaction takes place in the cytoplasm. Gene match with C. variabilis. Reaction from C. reinhardtii.
- D-Glyceraldehyde + H+ + NADH <-> Glycerol + NAD+ in the cytoplasm. alcohol dehydrogenase (glycerol, NAD) (EC 1.1.1.2), encoded by (genemark_Scaffold_52-abinit-gene-0.26) or (maker_Scaffold_169-snap-gene-0.75) or (maker_Scaffold_532-augustus-gene-0.59). KEGG R01036. No references. Homology model and subcellular prediction methods indicate that this reaction takes place in the cytoplasm. Gene match with C. variabilis. Reaction from C. reinhardtii.
- D-Glyceraldehyde + H+ + NADPH <-> Glycerol + NADP+ in the cytoplasm. alcohol dehydrogenase (glycerol, NADP) (EC 1.1.1.2), encoded by (genemark_Scaffold_52-abinit-gene-0.26) or (maker_Scaffold_169-snap-gene-0.75) or (maker_Scaffold_532-augustus-gene-0.59). KEGG R01041. No references. Homology model and subcellular prediction methods indicate that this reaction takes place in the cytoplasm. Gene match with C. variabilis. Reaction from C. reinhardtii.
- ATP + Glycerol -> ADP + Glycerol 3-phosphate + H+ in the cytoplasm. glycerol kinase (EC 2.7.1.30), encoded by maker_Scaffold_65-augustus-gene-0.293. KEGG R00847. No references. Homology model and subcellular prediction methods indicate that this reaction takes place in the cytoplasm. Gene match with C. variabilis. Reaction from C. reinhardtii.
- Glycerol 3-phosphate + Palmitoyl-CoA (n-C16:0CoA) -> 1-hexadecanoyl-sn-glycerol 3-phosphate + CoA in the cytoplasm. glycerol-3-phosphate: acyl-coa acyltransferase (16:0) (EC 2.3.1.15), encoded by maker_Scaffold_1801-augustus-gene-0.22. KEGG R00851. Nichols presents the lipid profile of Chlorella vulgaris, and this reaction must be present to achieve the lipid profile. Homology model and subcellular prediction methods indicate that this reaction takes place in the chloroplast. Reactions also placed in cytoplasm based on homology model Gene match with C. variabilis. Reaction from C. reinhardtii.
- 1-hexadecanoyl-sn-glycerol 3-phosphate + (11Z)-octadecenoyl-coa -> CoA + 1-hexadecanoyl,2-(11Z)-octadecenoyl-sn-glycerol 3-phosphate in the cytoplasm. 1-hexadecanoyl-sn-glycerol 3-phosphate O-acyltransferase ((11Z)-C18:1) (CoA substrate) (EC 2.3.1.51), encoded by maker_Scaffold_3256-snap-gene-0.9. KEGG R02241. No references. Subcellular prediction methods and homology model indicate that this reaction takes place in the cytoplasm and chloroplast. Gene match with C. variabilis. Reaction from C. reinhardtii.
- H2O + 1-hexadecanoyl,2-(11Z)-octadecenoyl-sn-glycerol 3-phosphate -> 1,2-Diacyl-sn-glycerol (1-hexadecanoyl,2-(11Z)-octadecenoyl, 16:0/18:1(11Z)) + Phosphate in the cytoplasm. phosphatidate phosphatase (16:0/18:1(11Z)) (EC 3.1.3.4), encoded by (maker_Scaffold_1521-augustus-gene-0.24) or (maker_Scaffold_1571-augustus-gene-0.57). KEGG R02239. No references. Homology model indicates that this reaction takes place in the cytoplasm and chloroplast. Gene match with C. variabilis. Reaction from C. reinhardtii.
- 1,2-Diacyl-sn-glycerol (1-hexadecanoyl,2-(11Z)-octadecenoyl, 16:0/18:1(11Z)) + Palmitoyl-CoA (n-C16:0CoA) -> CoA + Triacylglycerol (16:0/18:1(11Z)/16:0) in the cytoplasm. acyl-CoA: diacylglycerol acyltransferase (16:0) (EC 2.3.1.20), encoded by genemark_Scaffold_211-abinit-gene-0.14. KEGG R02251.
- H2O + Triacylglycerol (16:0/18:1(11Z)/16:0) -> 1,2-Diacyl-sn-glycerol (1-hexadecanoyl,2-(11Z)-octadecenoyl, 16:0/18:1(11Z)) + H+ + Hexadecanoate (n-C16:0) in the cytoplasm. triacylglycerol acylhydrolase (16:0/18:1(11Z)/16:0) (EC 3.1.1.3), encoded by (maker_Scaffold_256-augustus-gene-0.43) or (maker_Scaffold_327-snap-gene-0.105). KEGG R02250. No references. Homology model and subcellular prediction methods indicate that this reaction takes place in the cytoplasm. Gene matches with C. variabilis and C. reinhardtii. Reaction from C. reinhardtii.
- 1,2-Diacyl-sn-glycerol (1-hexadecanoyl,2-(11Z)-octadecenoyl, 16:0/18:1(11Z)) + octadecanoyl-coa -> CoA + Triacylglycerol (16:0/18:1(11Z)/18:0) in the cytoplasm. acyl-CoA: diacylglycerol acyltransferase (18:0) (EC 2.3.1.20), encoded by genemark_Scaffold_211-abinit-gene-0.14. KEGG R02251.
- H2O + Triacylglycerol (16:0/18:1(11Z)/18:0) -> 1,2-Diacyl-sn-glycerol (1-hexadecanoyl,2-(11Z)-octadecenoyl, 16:0/18:1(11Z)) + H+ + octadecanoate (n-C18:0) in the cytoplasm. triacylglycerol acylhydrolase (16:0/18:1(11Z)/18:0) (EC 3.1.1.3), encoded by (maker_Scaffold_256-augustus-gene-0.43) or (maker_Scaffold_327-snap-gene-0.105). KEGG R02250. No references. Homology model and subcellular prediction methods indicate that this reaction takes place in the cytoplasm. Gene matches with C. variabilis and C. reinhardtii. Reaction from C. reinhardtii.
- 1,2-Diacyl-sn-glycerol (1-hexadecanoyl,2-(11Z)-octadecenoyl, 16:0/18:1(11Z)) + (11Z)-octadecenoyl-coa -> CoA + Triacylglycerol (16:0/18:1(11Z)/18:1(11Z)) in the cytoplasm. acyl-CoA: diacylglycerol acyltransferase (18:1(11Z)) (EC 2.3.1.20), encoded by genemark_Scaffold_211-abinit-gene-0.14. KEGG R02251.
- H2O + Triacylglycerol (16:0/18:1(11Z)/18:1(11Z)) -> 1,2-Diacyl-sn-glycerol (1-hexadecanoyl,2-(11Z)-octadecenoyl, 16:0/18:1(11Z)) + H+ + octadecenoate (18:1(11Z)) in the cytoplasm. triacylglycerol acylhydrolase (16:0/18:1(11Z)/18:1(11Z)) (EC 3.1.1.3), encoded by (maker_Scaffold_256-augustus-gene-0.43) or (maker_Scaffold_327-snap-gene-0.105). KEGG R02250. No references. Homology model and subcellular prediction methods indicate that this reaction takes place in the cytoplasm. Gene matches with C. variabilis and C. reinhardtii. Reaction from C. reinhardtii.
- 1,2-Diacyl-sn-glycerol (1-hexadecanoyl,2-(11Z)-octadecenoyl, 16:0/18:1(11Z)) + (9Z)-octadecenoyl-coa -> CoA + Triacylglycerol (16:0/18:1(11Z)/18:1(9Z)) in the cytoplasm. acyl-CoA: diacylglycerol acyltransferase (18:1(9Z)) (EC 2.3.1.20), encoded by genemark_Scaffold_211-abinit-gene-0.14. KEGG R02251. No references. Homology model indicates that this reaction takes place in the cytoplasm. Gene match with C. variabilis. Reaction from C. reinhardtii.
- H2O + Triacylglycerol (16:0/18:1(11Z)/18:1(9Z)) -> 1,2-Diacyl-sn-glycerol (1-hexadecanoyl,2-(11Z)-octadecenoyl, 16:0/18:1(11Z)) + H+ + octadecenoate (18:1(9Z)) in the cytoplasm. triacylglycerol acylhydrolase (16:0/18:1(11Z)/18:1(9Z)) (EC 3.1.1.3), encoded by (maker_Scaffold_256-augustus-gene-0.43) or (maker_Scaffold_327-snap-gene-0.105). KEGG R02250. No references. Homology model and subcellular prediction methods indicate that this reaction takes place in the cytoplasm. Gene matches with C. variabilis and C. reinhardtii. Reaction from C. reinhardtii.
- 1,2-Diacyl-sn-glycerol (1-hexadecanoyl,2-(11Z)-octadecenoyl, 16:0/18:1(11Z)) + pinolenyl-coa -> CoA + Triacylglycerol (16:0/18:1(11Z)/18:3(5Z,9Z,12Z)) in the cytoplasm. acyl-CoA: diacylglycerol acyltransferase (18:3(5Z,9Z,12Z)) (EC 2.3.1.20), encoded by genemark_Scaffold_211-abinit-gene-0.14. KEGG R02251.
- H2O + Triacylglycerol (16:0/18:1(11Z)/18:3(5Z,9Z,12Z)) -> 1,2-Diacyl-sn-glycerol (1-hexadecanoyl,2-(11Z)-octadecenoyl, 16:0/18:1(11Z)) + H+ + pinolenic acid (18:3(5Z,9Z,12Z)) in the cytoplasm. triacylglycerol acylhydrolase (16:0/18:1(11Z)/18:3(5Z,9Z,12Z)) (EC 3.1.1.3), encoded by (maker_Scaffold_256-augustus-gene-0.43) or (maker_Scaffold_327-snap-gene-0.105). KEGG R02250. No references. Homology model and subcellular prediction methods indicate that this reaction takes place in the cytoplasm. Gene matches with C. variabilis and C. reinhardtii. Reaction from C. reinhardtii.
- 1,2-Diacyl-sn-glycerol (1-hexadecanoyl,2-(11Z)-octadecenoyl, 16:0/18:1(11Z)) + coniferonyl-coa -> CoA + Triacylglycerol (16:0/18:1(11Z)/18:4(5Z,9Z,12Z,15Z)) in the cytoplasm. acyl-CoA: diacylglycerol acyltransferase (18:4(5Z,9Z,12Z,15Z)) (EC 2.3.1.20), encoded by genemark_Scaffold_211-abinit-gene-0.14. KEGG R02251.
- H2O + Triacylglycerol (16:0/18:1(11Z)/18:4(5Z,9Z,12Z,15Z)) -> 1,2-Diacyl-sn-glycerol (1-hexadecanoyl,2-(11Z)-octadecenoyl, 16:0/18:1(11Z)) + coniferonic acid (18:4(5Z,9Z,12Z,15Z)) in the cytoplasm. triacylglycerol acylhydrolase (16:0/18:1(11Z)/18:4(5Z,9Z,12Z,15Z)) (EC 3.1.1.3), encoded by (maker_Scaffold_256-augustus-gene-0.43) or (maker_Scaffold_327-snap-gene-0.105). KEGG R02250. No references. Homology model and subcellular prediction methods indicate that this reaction takes place in the cytoplasm. Gene matches with C. variabilis and C. reinhardtii. Reaction from C. reinhardtii.
- 1,2-Diacyl-sn-glycerol (1-hexadecanoyl,2-(11Z)-octadecenoyl, 16:0/18:1(11Z)) + S-Adenosyl-L-methionine -> 5-Methylthioadenosine + diacylglycerolhomoserine (16:0/18:1(11Z)) + H+ in the cytoplasm. betaine lipid synthase (3-amino-3-carboxypropyltransferase) (16:0/18:1(11Z)), encoded by augustus_masked_Scaffold_79-abinit-gene-0.2. No references. Homology model and subcellular prediction methods indicate that this reaction takes place in the cytoplasm. Gene match with C. variabilis. Reaction from C. reinhardtii.
- 3 S-Adenosyl-L-methionine + diacylglycerolhomoserine (16:0/18:1(11Z)) -> 3 S-Adenosyl-L-homocysteine + diacylglyceryl-N,N,N-trimethylhomoserine (16:0/18:1(11Z)) + 3 H+ in the cytoplasm. betaine lipid synthase (trimethylase) (16:0/18:1(11Z)), encoded by augustus_masked_Scaffold_79-abinit-gene-0.2. No references. Homology model and subcellular prediction methods indicate that this reaction takes place in the cytoplasm. Gene match with C. variabilis. Reaction from C. reinhardtii.
- 1,2-Diacyl-sn-glycerol (1-hexadecanoyl,2-(11Z)-octadecenoyl, 16:0/18:1(11Z)) + H2O -> H+ + 1-monoacylglycerol (16:0) + octadecenoate (18:1(11Z)) in the cytoplasm. 1,2-diacyl-sn-glycerol acylhydrolase (16:0/18:1(11Z)) (EC 3.1.1.3), encoded by genemark_Scaffold_1035-abinit-gene-0.23. KEGG R02687. No references. Subcellular prediction methods and homology model indicate that this reaction takes place in the cytoplasm. Gene match with C. variabilis. Reaction from C. reinhardtii.
- H2O + 1-monoacylglycerol (16:0) -> Glycerol + H+ + Hexadecanoate (n-C16:0) in the cytoplasm. 1-acylglycerol acylhydrolase (16:0) (EC 3.1.1.23), encoded by genemark_Scaffold_335-abinit-gene-0.8. KEGG R01351.
- ATP + CoA + octadecenoate (18:1(11Z)) -> AMP + (11Z)-octadecenoyl-coa + Diphosphate in the cytoplasm. long-chain acyl-CoA synthetase (18:1(11Z)) (EC 6.2.1.3), encoded by (genemark_Scaffold_2156-abinit-gene-0.5) or (maker_Scaffold_1111-augustus-gene-0.38) or (augustus_masked_Scaffold_1561-abinit-gene-0.1) or (maker_Scaffold_255-augustus-gene-0.122). KEGG R00390. Nichols presents the lipid profile of Chlorella vulgaris, and this reaction must be present to achieve the lipid profile. Homology model, and subcellular prediction methods indicate that this reaction takes place in the cytoplasm. Gene matches with C. variabilis and C. subellipsoidea. Reaction from C. reinhardtii.
- 1,2-Diacyl-sn-glycerol (1-hexadecanoyl,2-(9Z)-octadecenoyl, 16:0/18:1(9Z)) + (11Z)-octadecenoyl-coa -> CoA + Triacylglycerol (16:0/18:1(9Z)/18:1(11Z)) in the cytoplasm. acyl-CoA: diacylglycerol acyltransferase (18:1(11Z)) (EC 2.3.1.20), encoded by genemark_Scaffold_211-abinit-gene-0.14. KEGG R02251.
- H2O + Triacylglycerol (16:0/18:1(9Z)/18:1(11Z)) -> 1,2-Diacyl-sn-glycerol (1-hexadecanoyl,2-(9Z)-octadecenoyl, 16:0/18:1(9Z)) + H+ + octadecenoate (18:1(11Z)) in the cytoplasm. triacylglycerol acylhydrolase (16:0/18:1(9Z)/18:1(11Z)) (EC 3.1.1.3), encoded by (maker_Scaffold_256-augustus-gene-0.43) or (maker_Scaffold_327-snap-gene-0.105). KEGG R02250. No references. Homology model and subcellular prediction methods indicate that this reaction takes place in the cytoplasm. Gene matches with C. variabilis and C. reinhardtii. Reaction from C. reinhardtii.
- 1,2-Diacyl-sn-glycerol (1-hexadecanoyl,2-(9Z)-octadecenoyl, 16:0/18:1(9Z)) + Palmitoyl-CoA (n-C16:0CoA) -> CoA + Triacylglycerol (16:0/18:1(9Z)/16:0) in the cytoplasm. acyl-CoA: diacylglycerol acyltransferase (16:0) (EC 2.3.1.20), encoded by genemark_Scaffold_211-abinit-gene-0.14. KEGG R02251.
- H2O + Triacylglycerol (16:0/18:1(9Z)/16:0) -> 1,2-Diacyl-sn-glycerol (1-hexadecanoyl,2-(9Z)-octadecenoyl, 16:0/18:1(9Z)) + H+ + Hexadecanoate (n-C16:0) in the cytoplasm. triacylglycerol acylhydrolase (16:0/18:1(9Z)/16:0) (EC 3.1.1.3), encoded by (maker_Scaffold_256-augustus-gene-0.43) or (maker_Scaffold_327-snap-gene-0.105). KEGG R02250. No references. Homology model and subcellular prediction methods indicate that this reaction takes place in the cytoplasm. Gene matches with C. variabilis and C. reinhardtii. Reaction from C. reinhardtii.
- 1,2-Diacyl-sn-glycerol (1-hexadecanoyl,2-(9Z)-octadecenoyl, 16:0/18:1(9Z)) + octadecanoyl-coa -> CoA + Triacylglycerol (16:0/18:1(9Z)/18:0) in the cytoplasm. acyl-CoA: diacylglycerol acyltransferase (18:0) (EC 2.3.1.20), encoded by genemark_Scaffold_211-abinit-gene-0.14. KEGG R02251.
- H2O + Triacylglycerol (16:0/18:1(9Z)/18:0) -> 1,2-Diacyl-sn-glycerol (1-hexadecanoyl,2-(9Z)-octadecenoyl, 16:0/18:1(9Z)) + H+ + octadecanoate (n-C18:0) in the cytoplasm. triacylglycerol acylhydrolase (16:0/18:1(9Z)/18:0) (EC 3.1.1.3), encoded by (maker_Scaffold_256-augustus-gene-0.43) or (maker_Scaffold_327-snap-gene-0.105). KEGG R02250. No references. Homology model and subcellular prediction methods indicate that this reaction takes place in the cytoplasm. Gene matches with C. variabilis and C. reinhardtii. Reaction from C. reinhardtii.
- 1,2-Diacyl-sn-glycerol (1-hexadecanoyl,2-(9Z)-octadecenoyl, 16:0/18:1(9Z)) + (9Z)-octadecenoyl-coa -> CoA + Triacylglycerol (16:0/18:1(9Z)/18:1(9Z)) in the cytoplasm. acyl-CoA: diacylglycerol acyltransferase (18:1(9Z)) (EC 2.3.1.20), encoded by genemark_Scaffold_211-abinit-gene-0.14. KEGG R02251. No references. Homology model indicates that this reaction takes place in the cytoplasm. Gene match with C. variabilis. Reaction from C. reinhardtii.
- H2O + Triacylglycerol (16:0/18:1(9Z)/18:1(9Z)) -> 1,2-Diacyl-sn-glycerol (1-hexadecanoyl,2-(9Z)-octadecenoyl, 16:0/18:1(9Z)) + H+ + octadecenoate (18:1(9Z)) in the cytoplasm. triacylglycerol acylhydrolase (16:0/18:1(9Z)/18:1(9Z)) (EC 3.1.1.3), encoded by (maker_Scaffold_256-augustus-gene-0.43) or (maker_Scaffold_327-snap-gene-0.105). KEGG R02250. No references. Homology model and subcellular prediction methods indicate that this reaction takes place in the cytoplasm. Gene matches with C. variabilis and C. reinhardtii. Reaction from C. reinhardtii.
- 1,2-Diacyl-sn-glycerol (1-hexadecanoyl,2-(9Z)-octadecenoyl, 16:0/18:1(9Z)) + pinolenyl-coa -> CoA + Triacylglycerol (16:0/18:1(9Z)/18:3(5Z,9Z,12Z)) in the cytoplasm. acyl-CoA: diacylglycerol acyltransferase (18:3(5Z,9Z,12Z)) (EC 2.3.1.20), encoded by genemark_Scaffold_211-abinit-gene-0.14. KEGG R02251.
- H2O + Triacylglycerol (16:0/18:1(9Z)/18:3(5Z,9Z,12Z)) -> 1,2-Diacyl-sn-glycerol (1-hexadecanoyl,2-(9Z)-octadecenoyl, 16:0/18:1(9Z)) + H+ + pinolenic acid (18:3(5Z,9Z,12Z)) in the cytoplasm. triacylglycerol acylhydrolase (16:0/18:1(9Z)/18:3(5Z,9Z,12Z)) (EC 3.1.1.3), encoded by (maker_Scaffold_256-augustus-gene-0.43) or (maker_Scaffold_327-snap-gene-0.105). KEGG R02250. No references. Homology model and subcellular prediction methods indicate that this reaction takes place in the cytoplasm. Gene matches with C. variabilis and C. reinhardtii. Reaction from C. reinhardtii.
- 1,2-Diacyl-sn-glycerol (1-hexadecanoyl,2-(9Z)-octadecenoyl, 16:0/18:1(9Z)) + coniferonyl-coa -> CoA + Triacylglycerol (16:0/18:1(9Z)/18:4(5Z,9Z,12Z,15Z)) in the cytoplasm. acyl-CoA: diacylglycerol acyltransferase (18:4(5Z,9Z,12Z,15Z)) (EC 2.3.1.20), encoded by genemark_Scaffold_211-abinit-gene-0.14. KEGG R02251.
- H2O + Triacylglycerol (16:0/18:1(9Z)/18:4(5Z,9Z,12Z,15Z)) -> 1,2-Diacyl-sn-glycerol (1-hexadecanoyl,2-(9Z)-octadecenoyl, 16:0/18:1(9Z)) + coniferonic acid (18:4(5Z,9Z,12Z,15Z)) in the cytoplasm. triacylglycerol acylhydrolase (16:0/18:1(9Z)/18:4(5Z,9Z,12Z,15Z)) (EC 3.1.1.3), encoded by (maker_Scaffold_256-augustus-gene-0.43) or (maker_Scaffold_327-snap-gene-0.105). KEGG R02250. No references. Homology model and subcellular prediction methods indicate that this reaction takes place in the cytoplasm. Gene matches with C. variabilis and C. reinhardtii. Reaction from C. reinhardtii.
- 1,2-Diacyl-sn-glycerol (1-hexadecanoyl,2-(9Z)-octadecenoyl, 16:0/18:1(9Z)) + S-Adenosyl-L-methionine -> 5-Methylthioadenosine + diacylglycerolhomoserine (16:0/18:1(9Z)) + H+ in the cytoplasm. betaine lipid synthase (3-amino-3-carboxypropyltransferase) (16:0/18:1(9Z)), encoded by augustus_masked_Scaffold_79-abinit-gene-0.2. No references. Homology model and subcellular prediction methods indicate that this reaction takes place in the cytoplasm. Gene match with C. variabilis. Reaction from C. reinhardtii.
- 3 S-Adenosyl-L-methionine + diacylglycerolhomoserine (16:0/18:1(9Z)) -> 3 S-Adenosyl-L-homocysteine + diacylglyceryl-N,N,N-trimethylhomoserine (16:0/18:1(9Z)) + 3 H+ in the cytoplasm. betaine lipid synthase (trimethylase) (16:0/18:1(9Z)), encoded by augustus_masked_Scaffold_79-abinit-gene-0.2. No references. Homology model and subcellular prediction methods indicate that this reaction takes place in the cytoplasm. Gene match with C. variabilis. Reaction from C. reinhardtii.
- diacylglyceryl-N,N,N-trimethylhomoserine (16:0/18:1(9Z)) + 2 Reduced ferredoxin + 2 H+ + O2 -> diacylglyceryl-N,N,N-trimethylhomoserine (16:0/18:2(9Z,12Z)) + 2 Oxidized ferredoxin + 2 H2O in the cytoplasm. oleate desaturase (16:0/18:2(9Z,12Z)) (EC 1.14.19.-), encoded by (maker_Scaffold_1346-augustus-gene-0.80) or (maker_Scaffold_89-augustus-gene-0.152). Gurr et al. examine the role of oleate and linoleate desaturase in phospholipid synthesis in Chlorella vulgaris. Homology model indicates that this reaction takes place in the cytoplasm. Gene match with C. variabilis. Reaction from C. reinhardtii.
- diacylglyceryl-N,N,N-trimethylhomoserine (16:0/18:2(9Z,12Z)) + 2 Reduced ferredoxin + 2 H+ + O2 -> diacylglyceryl-N,N,N-trimethylhomoserine (16:0/18:3(5Z,9Z,12Z)) + 2 Oxidized ferredoxin + 2 H2O in the cytoplasm. delta5 desaturase (16:0/18:3(5Z,9Z,12Z)) (EC 1.14.19.-), encoded by (maker_Scaffold_1346-augustus-gene-0.80) or (maker_Scaffold_89-augustus-gene-0.152). Gurr et al. examine the role of oleate and linoleate desaturase in phospholipid synthesis in Chlorella vulgaris. Homology model indicates that this reaction takes place in the cytoplasm. Gene match with C. variabilis. Reaction from C. reinhardtii.
- diacylglyceryl-N,N,N-trimethylhomoserine (16:0/18:3(5Z,9Z,12Z)) + 2 Reduced ferredoxin + 2 H+ + O2 -> diacylglyceryl-N,N,N-trimethylhomoserine (16:0/18:4(5Z,9Z,12Z,15Z)) + 2 Oxidized ferredoxin + 2 H2O in the cytoplasm. linoleate desaturase (16:0/18:4(5Z,9Z,12Z,15Z)) (EC 1.14.19.-), encoded by (maker_Scaffold_1346-augustus-gene-0.80) or (maker_Scaffold_89-augustus-gene-0.152).
- 1,2-Diacyl-sn-glycerol (1-hexadecanoyl,2-(9Z)-octadecenoyl, 16:0/18:1(9Z)) + H2O -> H+ + 1-monoacylglycerol (16:0) + octadecenoate (18:1(9Z)) in the cytoplasm. 1,2-diacyl-sn-glycerol acylhydrolase (16:0/18:1(9Z)) (EC 3.1.1.3), encoded by genemark_Scaffold_1035-abinit-gene-0.23. KEGG R02687. No references. Subcellular prediction methods and homology model indicate that this reaction takes place in the cytoplasm. Gene match with C. variabilis. Reaction from C. reinhardtii.
- ATP + CoA + octadecenoate (18:1(9Z)) -> AMP + (9Z)-octadecenoyl-coa + Diphosphate in the cytoplasm. long-chain acyl-CoA synthetase (18:1(9Z)) (EC 6.2.1.3), encoded by (genemark_Scaffold_2156-abinit-gene-0.5) or (maker_Scaffold_1111-augustus-gene-0.38) or (augustus_masked_Scaffold_1561-abinit-gene-0.1) or (maker_Scaffold_255-augustus-gene-0.122). KEGG R00390. Nichols presents the lipid profile of Chlorella vulgaris, and this reaction must be present to achieve the lipid profile. Homology model, and subcellular prediction methods indicate that this reaction takes place in the cytoplasm. Gene matches with C. variabilis and C. subellipsoidea. Reaction from C. reinhardtii.
- 1,2-Diacyl-sn-glycerol (1-octadecanoyl,2-(9Z)-octadecenoyl, 18:0/18:1(9Z)) + (9Z)-octadecenoyl-coa -> CoA + Triacylglycerol (18:0/18:1(9Z)/18:1(9Z)) in the cytoplasm. acyl-CoA: diacylglycerol acyltransferase (18:1(9Z)) (EC 2.3.1.20), encoded by genemark_Scaffold_211-abinit-gene-0.14. KEGG R02251. No references. Homology model indicates that this reaction takes place in the cytoplasm. Gene match with C. variabilis. Reaction from C. reinhardtii.
- H2O + Triacylglycerol (18:0/18:1(9Z)/18:1(9Z)) -> 1,2-Diacyl-sn-glycerol (1-octadecanoyl,2-(9Z)-octadecenoyl, 18:0/18:1(9Z)) + H+ + octadecenoate (18:1(9Z)) in the cytoplasm. triacylglycerol acylhydrolase (18:0/18:1(9Z)/18:1(9Z)) (EC 3.1.1.3), encoded by (maker_Scaffold_256-augustus-gene-0.43) or (maker_Scaffold_327-snap-gene-0.105). KEGG R02250. No references. Homology model and subcellular prediction methods indicate that this reaction takes place in the cytoplasm. Gene matches with C. variabilis and C. reinhardtii. Reaction from C. reinhardtii.
- 1,2-Diacyl-sn-glycerol (1-octadecanoyl,2-(9Z)-octadecenoyl, 18:0/18:1(9Z)) + Palmitoyl-CoA (n-C16:0CoA) -> CoA + Triacylglycerol (18:0/18:1(9Z)/16:0) in the cytoplasm. acyl-CoA: diacylglycerol acyltransferase (16:0) (EC 2.3.1.20), encoded by genemark_Scaffold_211-abinit-gene-0.14. KEGG R02251.
- H2O + Triacylglycerol (18:0/18:1(9Z)/16:0) -> 1,2-Diacyl-sn-glycerol (1-octadecanoyl,2-(9Z)-octadecenoyl, 18:0/18:1(9Z)) + H+ + Hexadecanoate (n-C16:0) in the cytoplasm. triacylglycerol acylhydrolase (18:0/18:1(9Z)/16:0) (EC 3.1.1.3), encoded by (maker_Scaffold_256-augustus-gene-0.43) or (maker_Scaffold_327-snap-gene-0.105). KEGG R02250. No references. Homology model and subcellular prediction methods indicate that this reaction takes place in the cytoplasm. Gene matches with C. variabilis and C. reinhardtii. Reaction from C. reinhardtii.
- 1,2-Diacyl-sn-glycerol (1-octadecanoyl,2-(9Z)-octadecenoyl, 18:0/18:1(9Z)) + octadecanoyl-coa -> CoA + Triacylglycerol (18:0/18:1(9Z)/18:0) in the cytoplasm. acyl-CoA: diacylglycerol acyltransferase (18:0) (EC 2.3.1.20), encoded by genemark_Scaffold_211-abinit-gene-0.14. KEGG R02251.
- H2O + Triacylglycerol (18:0/18:1(9Z)/18:0) -> 1,2-Diacyl-sn-glycerol (1-octadecanoyl,2-(9Z)-octadecenoyl, 18:0/18:1(9Z)) + H+ + octadecanoate (n-C18:0) in the cytoplasm. triacylglycerol acylhydrolase (18:0/18:1(9Z)/18:0) (EC 3.1.1.3), encoded by (maker_Scaffold_256-augustus-gene-0.43) or (maker_Scaffold_327-snap-gene-0.105). KEGG R02250. No references. Homology model and subcellular prediction methods indicate that this reaction takes place in the cytoplasm. Gene matches with C. variabilis and C. reinhardtii. Reaction from C. reinhardtii.
- 1,2-Diacyl-sn-glycerol (1-octadecanoyl,2-(9Z)-octadecenoyl, 18:0/18:1(9Z)) + (11Z)-octadecenoyl-coa -> CoA + Triacylglycerol (18:0/18:1(9Z)/18:1(11Z)) in the cytoplasm. acyl-CoA: diacylglycerol acyltransferase (18:1(11Z)) (EC 2.3.1.20), encoded by genemark_Scaffold_211-abinit-gene-0.14. KEGG R02251.
- H2O + Triacylglycerol (18:0/18:1(9Z)/18:1(11Z)) -> 1,2-Diacyl-sn-glycerol (1-octadecanoyl,2-(9Z)-octadecenoyl, 18:0/18:1(9Z)) + H+ + octadecenoate (18:1(11Z)) in the cytoplasm. triacylglycerol acylhydrolase (18:0/18:1(9Z)/18:1(11Z)) (EC 3.1.1.3), encoded by (maker_Scaffold_256-augustus-gene-0.43) or (maker_Scaffold_327-snap-gene-0.105). KEGG R02250. No references. Homology model and subcellular prediction methods indicate that this reaction takes place in the cytoplasm. Gene matches with C. variabilis and C. reinhardtii. Reaction from C. reinhardtii.
- 1,2-Diacyl-sn-glycerol (1-octadecanoyl,2-(9Z)-octadecenoyl, 18:0/18:1(9Z)) + pinolenyl-coa -> CoA + Triacylglycerol (18:0/18:1(9Z)/18:3(5Z,9Z,12Z)) in the cytoplasm. acyl-CoA: diacylglycerol acyltransferase (18:3(5Z,9Z,12Z)) (EC 2.3.1.20), encoded by genemark_Scaffold_211-abinit-gene-0.14. KEGG R02251.
- H2O + Triacylglycerol (18:0/18:1(9Z)/18:3(5Z,9Z,12Z)) -> 1,2-Diacyl-sn-glycerol (1-octadecanoyl,2-(9Z)-octadecenoyl, 18:0/18:1(9Z)) + H+ + pinolenic acid (18:3(5Z,9Z,12Z)) in the cytoplasm. triacylglycerol acylhydrolase (18:0/18:1(9Z)/18:3(5Z,9Z,12Z)) (EC 3.1.1.3), encoded by (maker_Scaffold_256-augustus-gene-0.43) or (maker_Scaffold_327-snap-gene-0.105). KEGG R02250. No references. Homology model and subcellular prediction methods indicate that this reaction takes place in the cytoplasm. Gene matches with C. variabilis and C. reinhardtii. Reaction from C. reinhardtii.
- 1,2-Diacyl-sn-glycerol (1-octadecanoyl,2-(9Z)-octadecenoyl, 18:0/18:1(9Z)) + coniferonyl-coa -> CoA + Triacylglycerol (18:0/18:1(9Z)/18:4(5Z,9Z,12Z,15Z)) in the cytoplasm. acyl-CoA: diacylglycerol acyltransferase (18:4(5Z,9Z,12Z,15Z)) (EC 2.3.1.20), encoded by genemark_Scaffold_211-abinit-gene-0.14. KEGG R02251.
- H2O + Triacylglycerol (18:0/18:1(9Z)/18:4(5Z,9Z,12Z,15Z)) -> 1,2-Diacyl-sn-glycerol (1-octadecanoyl,2-(9Z)-octadecenoyl, 18:0/18:1(9Z)) + coniferonic acid (18:4(5Z,9Z,12Z,15Z)) in the cytoplasm. triacylglycerol acylhydrolase (18:0/18:1(9Z)/18:4(5Z,9Z,12Z,15Z)) (EC 3.1.1.3), encoded by (maker_Scaffold_256-augustus-gene-0.43) or (maker_Scaffold_327-snap-gene-0.105). KEGG R02250. No references. Homology model and subcellular prediction methods indicate that this reaction takes place in the cytoplasm. Gene matches with C. variabilis and C. reinhardtii. Reaction from C. reinhardtii.
- 1,2-Diacyl-sn-glycerol (1-octadecanoyl,2-(9Z)-octadecenoyl, 18:0/18:1(9Z)) + H2O -> H+ + 1-monoacylglycerol (18:0) + octadecenoate (18:1(9Z)) in the cytoplasm. 1,2-diacyl-sn-glycerol acylhydrolase (18:0/18:1(9Z)) (EC 3.1.1.3), encoded by genemark_Scaffold_1035-abinit-gene-0.23. KEGG R02687. No references. Subcellular prediction methods and homology model indicate that this reaction takes place in the cytoplasm. Gene match with C. variabilis. Reaction from C. reinhardtii.
- H2O + 1-monoacylglycerol (18:0) -> Glycerol + H+ + octadecanoate (n-C18:0) in the cytoplasm. 1-acylglycerol acylhydrolase (18:0) (EC 3.1.1.23), encoded by genemark_Scaffold_335-abinit-gene-0.8. KEGG R01351.
- ATP + CoA + octadecanoate (n-C18:0) -> AMP + octadecanoyl-coa + Diphosphate in the cytoplasm. long-chain acyl-CoA synthetase (18:0) (EC 6.2.1.3), encoded by (genemark_Scaffold_2156-abinit-gene-0.5) or (maker_Scaffold_1111-augustus-gene-0.38) or (augustus_masked_Scaffold_1561-abinit-gene-0.1) or (maker_Scaffold_255-augustus-gene-0.122). KEGG R00390. Nichols presents the lipid profile of Chlorella vulgaris, and this reaction must be present to achieve the lipid profile. Homology model, and subcellular prediction methods indicate that this reaction takes place in the cytoplasm. Gene matches with C. variabilis and C. subellipsoidea. Reaction from C. reinhardtii.
- 1,2-Diacyl-sn-glycerol (1,2-di-(11Z)-octadecenoyl, 18:1(11Z)/18:1(11Z)) + octadecanoyl-coa -> CoA + Triacylglycerol (18:1(11Z)/18:1(11Z)/18:0) in the cytoplasm. acyl-CoA: diacylglycerol acyltransferase (18:0) (EC 2.3.1.20), encoded by genemark_Scaffold_211-abinit-gene-0.14. KEGG R02251.
- H2O + Triacylglycerol (18:1(11Z)/18:1(11Z)/18:0) -> 1,2-Diacyl-sn-glycerol (1,2-di-(11Z)-octadecenoyl, 18:1(11Z)/18:1(11Z)) + H+ + octadecanoate (n-C18:0) in the cytoplasm. triacylglycerol acylhydrolase (18:1(11Z)/18:1(11Z)/18:0) (EC 3.1.1.3), encoded by (maker_Scaffold_256-augustus-gene-0.43) or (maker_Scaffold_327-snap-gene-0.105). KEGG R02250. No references. Homology model and subcellular prediction methods indicate that this reaction takes place in the cytoplasm. Gene matches with C. variabilis and C. reinhardtii. Reaction from C. reinhardtii.
- 1,2-Diacyl-sn-glycerol (1,2-di-(11Z)-octadecenoyl, 18:1(11Z)/18:1(11Z)) + Palmitoyl-CoA (n-C16:0CoA) -> CoA + Triacylglycerol (18:1(11Z)/18:1(11Z)/16:0) in the cytoplasm. acyl-CoA: diacylglycerol acyltransferase (16:0) (EC 2.3.1.20), encoded by genemark_Scaffold_211-abinit-gene-0.14. KEGG R02251.
- H2O + Triacylglycerol (18:1(11Z)/18:1(11Z)/16:0) -> 1,2-Diacyl-sn-glycerol (1,2-di-(11Z)-octadecenoyl, 18:1(11Z)/18:1(11Z)) + H+ + Hexadecanoate (n-C16:0) in the cytoplasm. triacylglycerol acylhydrolase (18:1(11Z)/18:1(11Z)/16:0) (EC 3.1.1.3), encoded by (maker_Scaffold_256-augustus-gene-0.43) or (maker_Scaffold_327-snap-gene-0.105). KEGG R02250. No references. Homology model and subcellular prediction methods indicate that this reaction takes place in the cytoplasm. Gene matches with C. variabilis and C. reinhardtii. Reaction from C. reinhardtii.
- 1,2-Diacyl-sn-glycerol (1,2-di-(11Z)-octadecenoyl, 18:1(11Z)/18:1(11Z)) + (11Z)-octadecenoyl-coa -> CoA + Triacylglycerol (18:1(11Z)/18:1(11Z)/18:1(11Z)) in the cytoplasm. acyl-CoA: diacylglycerol acyltransferase (18:1(11Z)) (EC 2.3.1.20), encoded by genemark_Scaffold_211-abinit-gene-0.14. KEGG R02251.
- H2O + Triacylglycerol (18:1(11Z)/18:1(11Z)/18:1(11Z)) -> 1,2-Diacyl-sn-glycerol (1,2-di-(11Z)-octadecenoyl, 18:1(11Z)/18:1(11Z)) + H+ + octadecenoate (18:1(11Z)) in the cytoplasm. triacylglycerol acylhydrolase (18:1(11Z)/18:1(11Z)/18:1(11Z)) (EC 3.1.1.3), encoded by (maker_Scaffold_256-augustus-gene-0.43) or (maker_Scaffold_327-snap-gene-0.105). KEGG R02250. No references. Homology model and subcellular prediction methods indicate that this reaction takes place in the cytoplasm. Gene matches with C. variabilis and C. reinhardtii. Reaction from C. reinhardtii.
- 1,2-Diacyl-sn-glycerol (1,2-di-(11Z)-octadecenoyl, 18:1(11Z)/18:1(11Z)) + (9Z)-octadecenoyl-coa -> CoA + Triacylglycerol (18:1(11Z)/18:1(11Z)/18:1(9Z)) in the cytoplasm. acyl-CoA: diacylglycerol acyltransferase (18:1(9Z)) (EC 2.3.1.20), encoded by genemark_Scaffold_211-abinit-gene-0.14. KEGG R02251. No references. Homology model indicates that this reaction takes place in the cytoplasm. Gene match with C. variabilis. Reaction from C. reinhardtii.
- H2O + Triacylglycerol (18:1(11Z)/18:1(11Z)/18:1(9Z)) -> 1,2-Diacyl-sn-glycerol (1,2-di-(11Z)-octadecenoyl, 18:1(11Z)/18:1(11Z)) + H+ + octadecenoate (18:1(9Z)) in the cytoplasm. triacylglycerol acylhydrolase (18:1(11Z)/18:1(11Z)/18:1(9Z)) (EC 3.1.1.3), encoded by (maker_Scaffold_256-augustus-gene-0.43) or (maker_Scaffold_327-snap-gene-0.105). KEGG R02250. No references. Homology model and subcellular prediction methods indicate that this reaction takes place in the cytoplasm. Gene matches with C. variabilis and C. reinhardtii. Reaction from C. reinhardtii.
- 1,2-Diacyl-sn-glycerol (1,2-di-(11Z)-octadecenoyl, 18:1(11Z)/18:1(11Z)) + pinolenyl-coa -> CoA + Triacylglycerol (18:1(11Z)/18:1(11Z)/18:3(5Z,9Z,12Z)) in the cytoplasm. acyl-CoA: diacylglycerol acyltransferase (18:3(5Z,9Z,12Z)) (EC 2.3.1.20), encoded by genemark_Scaffold_211-abinit-gene-0.14. KEGG R02251.
- H2O + Triacylglycerol (18:1(11Z)/18:1(11Z)/18:3(5Z,9Z,12Z)) -> 1,2-Diacyl-sn-glycerol (1,2-di-(11Z)-octadecenoyl, 18:1(11Z)/18:1(11Z)) + H+ + pinolenic acid (18:3(5Z,9Z,12Z)) in the cytoplasm. triacylglycerol acylhydrolase (18:1(11Z)/18:1(11Z)/18:3(5Z,9Z,12Z)) (EC 3.1.1.3), encoded by (maker_Scaffold_256-augustus-gene-0.43) or (maker_Scaffold_327-snap-gene-0.105). KEGG R02250. No references. Homology model and subcellular prediction methods indicate that this reaction takes place in the cytoplasm. Gene matches with C. variabilis and C. reinhardtii. Reaction from C. reinhardtii.